KBase model GCF_001562115.1: Valine, leucine and isoleucine degradation
Organism: Alteromonas stellipolaris
23 reactions and 23 genes.
The model file names no subsystems; reactions are grouped by the subsystem or pathway that their identifiers have in BiGG, VMH, KEGG or MetaCyc, so a group may be only a fragment of its pathway.

- NAD + 2-methyl-3-hydroxy-butyryl-CoA <=> NADH + H+ + 2-Methylacetoacetyl-CoA in the cytosol. (2S,3S)-3-hydroxy-2-methylbutanoyl-CoA:NAD+ oxidoreductase (EC 1.1.1.178, 1.1.1.35), encoded by AVL57_RS06325 and AVL57_RS10225 and AVL57_RS02705 and AVL57_RS11030 and AVL57_RS08830.
- Acetyl-CoA + Propionyl-CoA <=> CoA + 2-Methylacetoacetyl-CoA in the cytosol. acetyl-CoA:propanoyl-CoA 2-C-acetyltransferase (EC 2.3.1.16, 2.3.1.9), encoded by AVL57_RS07055 or (AVL57_RS11025 and AVL57_RS02700 and AVL57_RS08835).
- Dihydrolipoamide + Isobutyryl-CoA <=> CoA + S-(2-Methylpropionyl)-dihydrolipoamide in the cytosol. 2-methylpropanoyl-CoA:enzyme N6-(dihydrolipoyl)lysine S-(2-methylpropanoyl)transferase (EC 2.3.1.168), encoded by AVL57_RS04995.
- Lipoamide + 2-Methyl-1-hydroxypropyl-TPP <=> TPP + S-(2-Methylpropionyl)-dihydrolipoamide in the cytosol. rxn07431 (EC 1.2.4.4), encoded by AVL57_RS04990 and AVL57_RS04985.
- TPP + H+ + 3MOP => CO2 + 2-Methyl-1-hydroxybutyl-TPP in the cytosol. rxn07434 (EC 1.2.4.4), encoded by AVL57_RS04990 and AVL57_RS04985.
- Lipoamide + 2-Methyl-1-hydroxybutyl-TPP <=> TPP + S-(2-Methylbutanoyl)-dihydrolipoamide-E in the cytosol. rxn07435 (EC 1.2.4.4), encoded by AVL57_RS04990 and AVL57_RS04985.
- Lipoamide + 3-Methyl-1-hydroxybutyl-TPP <=> TPP + S-(3-Methylbutanoyl)-dihydrolipoamide-E in the cytosol. rxn07433 (EC 1.2.4.4), encoded by AVL57_RS04990 and AVL57_RS04985.
- TPP + H+ + 3-Methyl-2-oxobutanoate => CO2 + 2-Methyl-1-hydroxypropyl-TPP in the cytosol. rxn07430 (EC 1.2.4.4), encoded by AVL57_RS04990 and AVL57_RS04985.
- TPP + H+ + 4MOP <=> CO2 + 3-Methyl-1-hydroxybutyl-TPP in the cytosol. rxn07432 (EC 1.2.4.4), encoded by AVL57_RS04990 and AVL57_RS04985.
- Dihydrolipoamide + Isovaleryl-CoA <=> CoA + S-(3-Methylbutanoyl)-dihydrolipoamide-E in the cytosol. 3-methylbutanoyl-CoA:enzyme N6-(dihydrolipoyl)lysine S-(3-methylbutanoyl)transferase (EC 2.3.1.168), encoded by AVL57_RS04995.
- Dihydrolipoamide + 2-Methylbutyryl-CoA <=> CoA + S-(2-Methylbutanoyl)-dihydrolipoamide-E in the cytosol. (S)-2-methylbutanoyl-CoA:enzyme N6-(dihydrolipoyl)lysine S-(2-methylbutanoyl)transferase (EC 2.3.1.168), encoded by AVL57_RS04995.
- HMG-CoA <=> H2O + 3-Methylglutaconyl-CoA in the cytosol. (S)-3-Hydroxy-3-methylglutaryl-CoA hydro-lyase (trans-3-methylglutaconyl-CoA-forming) (EC 4.2.1.18), encoded by AVL57_RS07075.
- ATP + H2CO3 + Dimethylacryloyl-CoA <=> ADP + Phosphate + H+ + 3-Methylglutaconyl-CoA in the cytosol. 3-Methylcrotonoyl-CoA:carbon-dioxide ligase (ADP-forming) (EC 6.4.1.4), encoded by AVL57_RS07080 or AVL57_RS07070.
- 2-Oxoglutarate + L-Isoleucine <=> L-Glutamate + 3MOP in the cytosol. L-Isoleucine:2-oxoglutarate aminotransferase (EC 2.6.1.42), encoded by AVL57_RS19400.
- 2-Oxoglutarate + L-Valine <=> L-Glutamate + 3-Methyl-2-oxobutanoate in the cytosol. L-Valine:2-oxoglutarate aminotransferase (EC 2.6.1.42, 2.6.1.6), encoded by AVL57_RS19400.
- 2-Oxoglutarate + L-Leucine <=> L-Glutamate + 4MOP in the cytosol. L-Leucine:2-oxoglutarate aminotransferase (EC 2.6.1.42, 2.6.1.6, 2.6.1.67), encoded by AVL57_RS19400.
- H2O + NAD + L-Leucine <=> NADH + NH3 + H+ + 4MOP in the cytosol. L-leucine:NAD+ oxidoreductase(deaminating) (EC 1.4.1.9), encoded by AVL57_RS09450.
- H2O + NAD + L-Valine <=> NADH + NH3 + H+ + 3-Methyl-2-oxobutanoate in the cytosol. L-Valine:NAD+ oxidoreductase(deaminating) (EC 1.4.1.-, 1.4.1.23, 1.4.1.9), encoded by AVL57_RS09450.
- H2O + Methacrylyl-CoA <=> (S)-3-Hydroxyisobutyryl-CoA in the cytosol. (S)-3-Hydroxyisobutyryl-CoA hydro-lyase (EC 4.2.1.17), encoded by AVL57_RS10225 or (AVL57_RS11845 and AVL57_RS05920 and AVL57_RS02705 and AVL57_RS12450 and AVL57_RS11030 and AVL57_RS08830).
- 2-methyl-3-hydroxy-butyryl-CoA <=> H2O + Tiglyl-CoA in the cytosol. (2S,3S)-3-Hydroxy-2-methylbutanoyl-CoA hydro-liase (EC 4.2.1.17), encoded by (AVL57_RS11845 and AVL57_RS05920 and AVL57_RS02705 and AVL57_RS12450 and AVL57_RS11030 and AVL57_RS08830) or AVL57_RS10225.
- FADH2 + Tiglyl-CoA => FAD + H+ + 2-Methylbutyryl-CoA in the cytosol. Branched-chain acyl-CoA dehydrogenase (EC 1.3.99.12), encoded by AVL57_RS10230.
- FADH2 + Dimethylacryloyl-CoA => FAD + H+ + Isovaleryl-CoA in the cytosol. 3-Methylbutanoyl-CoA:(acceptor) 2,3-oxidoreductase (EC 1.3.8.4, 1.3.99.10, 1.3.99.3), encoded by AVL57_RS07065.
- L-Alanine + 3-Oxo-2-methylpropanoate <=> Pyruvate + L-3-Amino-isobutyrate in the cytosol. L-Alanine:3-oxopropanoate aminotransferase (EC 2.6.1.18), encoded by AVL57_RS00745.

Genes: AVL57_RS04990, AVL57_RS04985, AVL57_RS10230, AVL57_RS06325, AVL57_RS10225, AVL57_RS02705, AVL57_RS11030, AVL57_RS08830, AVL57_RS04995, AVL57_RS07075, AVL57_RS19400, AVL57_RS09450, AVL57_RS11845, AVL57_RS05920, AVL57_RS12450, AVL57_RS07065, AVL57_RS00745, AVL57_RS07080, AVL57_RS07070, AVL57_RS07055, AVL57_RS11025, AVL57_RS02700, AVL57_RS08835